UTP and CTP dephosphorylation II in an organism or community that the file does not name
Subsystem of 180_genome (pavan-kumar-s/community_modelling), a genome-scale metabolic model of an organism or community that the file does not name. It holds 3 reactions and 35 genes.

reaction | equation | compartment | EC | gene rule | PMID
ATP phosphohydrolase (protein-secreting) | H2O + ATP => Phosphate + H+ + ADP | cytosol | 7.6.2.2, 3.6.3.44 | (NODE_1_1327498_1325747 or NODE_1_745856_744357 or NODE_1_451783_453153) and (NODE_1_10674_11825 or NODE_2_262923_264104 or NODE_2_126254_125052) and (NODE_1_743397_742081 or NODE_1_1325725_1324358) and (NODE_1_364436_365503 or NODE_1_1328854_1327883) and NODE_1_1736801_1734003 and NODE_1_924128_923385 and (NODE_1_1863221_1861503 or NODE_1_1095585_1094323 or NODE_1_88835_87102 or NODE_1_297703_299259 or NODE_1_90541_88868 or NODE_1_1873998_1872481 or NODE_1_2215709_2214972 or NODE_1_1960437_1961957 or NODE_1_2131118_2129484 or NODE_1_965521_964772 or NODE_1_530328_528874 or NODE_1_214729_213980 or NODE_1_1246678_1245920 or NODE_1_37082_38242 or NODE_1_2230661_2231422 or NODE_1_1790380_1789460 or NODE_1_182665_183411 or NODE_1_1789481_1788564 or NODE_1_1250240_1249491 or NODE_1_2266413_2267960 or NODE_1_1251214_1250279 or NODE_1_2127306_2128007) | -
UTP:ammonia ligase(ADP-forming) | NH3 + ATP + UTP => Phosphate + 2 H+ + ADP + CTP | cytosol | 6.3.4.2 | NODE_1_2066264_2067856 | -
UTP:L-glutamine amido-ligase (ADP-forming) | H2O + ATP + L-Glutamine + UTP => Phosphate + 2 H+ + ADP + L-Glutamate + CTP | cytosol | 6.3.4.2 | NODE_1_2066264_2067856 | -